168471.0 (lanl/friendlyNets): D-Glutamine and D-glutamate metabolism
Organism: Laribacter hongkongensis
3 reactions and 3 genes.
The model file names no subsystems; reactions are grouped by the subsystem or pathway that their identifiers have in BiGG, VMH, KEGG or MetaCyc, so a group may be only a fragment of its pathway.

1. UDP-N-acetylmuramate:L-alanine ligase (ADP-forming), EC 6.3.2.8
   ATP + L-Alanine + UDP-MurNAc → UDP-N-acetylmuramoyl-L-alanine + ADP + Phosphate + H+  (cytosol)
   Genes: WP_012698495.1

2. UDP-N-acetylmuramoyl-L-alanine:D-glutamate ligase(ADP-forming), EC 6.3.2.9
   D-Glutamate + ATP + UDP-N-acetylmuramoyl-L-alanine → ADP + Phosphate + H+ + UDP-N-acetylmuramoyl-L-alanyl-D-glutamate  (cytosol)
   Genes: WP_197736105.1

3. glutamate racemase, EC 5.1.1.3
   L-Glutamate ⇌ D-Glutamate  (cytosol)
   Genes: WP_012697972.1